One subsystem of AGORA2 Bacillus cereus K 5975c, a genome-scale metabolic model of Bacillus cereus K 5975c, version 2.01: 16 reactions and 47 genes.

reaction | equation | compartment | EC | gene rule | PMID
2-Hydroxybutyrate:NAD+ Oxidoreductase | 2-Hydroxybutyrate + NAD+ ⇌ 2-Oxobutanoate + H+ + NADH | cytosol | 1.1.1.27 | WP_000715322.1 or IGY_RS18390 or WP_000820650.1 or IGY_RS03390 or IGY_RS02770 or WP_000715339.1 | -
2-Oxobutanoate formate lyase | 2-Oxobutanoate + CoA → Formate + Propanoyl-CoA | cytosol | 2.3.1.54 | IGY_RS25120 | -
2-Methylcitrate Synthase | H2O + Oxaloacetate + Propanoyl-CoA → 2-methylcitrate(3-) + CoA + H+ | cytosol | 2.3.3.5 | IGY_RS16580 or IGY_RS21915 | -
2-methylcitrate dehydratase | 2-methylcitrate(3-) → (Z)-but-2-ene-1,2,3-tricarboxylate + H2O | cytosol | 4.2.1.79 | WP_000598120.1 or IGY_RS16575 | -
2-Methylisocitrate Dehydratase | (Z)-but-2-ene-1,2,3-tricarboxylate + H2O ⇌ (2S,3R)-3-hydroxybutane-1,2,3-tricarboxylate | cytosol | 4.2.1.99 | IGY_RS10005 | -
methylisocitrate lyase | (2S,3R)-3-hydroxybutane-1,2,3-tricarboxylate ⇌ Pyruvate + Succinate | cytosol | 4.1.3.30 | WP_000312638.1 or WP_000394562.1 or IGY_RS16570 | -
Malonyl CoA pyruvate carboxytransferase | Malonyl-CoA + Pyruvate ⇌ Acetyl-CoA + Oxaloacetate | cytosol | - | WP_000018846.1 or IGY_RS08250 | -
S 2 Methyl 3 oxopropanoyl CoA pyruvate carboxyltransferase | (S)-methylmalonyl-CoA(5-) + Pyruvate ⇌ Oxaloacetate + Propanoyl-CoA | cytosol | - | WP_000018846.1 or IGY_RS08250 | -
Propanoyl-CoA:acetyl-CoA C-acyltransferase | choloyl-CoA(4-) + Propanoyl-CoA ⇌ 3alpha,7alpha,12alpha-trihydroxy-24-oxo-5beta-cholestan-26-oyl-CoA(4-) + CoA | cytosol | - | WP_001084172.1 | -
Phosphate acetyltransferase | phosphate + Propanoyl-CoA → CoA + Propanoyl phosphate | cytosol | 2.3.1.8 | WP_000067215.1 or IGY_RS00930 | -
Propionate kinase | ADP + Propanoyl phosphate ⇌ ATP + Propionate | cytosol | 2.7.2.1 | IGY_RS04620 or WP_000034583.1 | -
Acetate Coenzyme A Ligase (ADP-Forming) | ATP + CoA + Propionate → ADP + phosphate + Propanoyl-CoA | cytosol | 6.2.1.13 | unknown gene and IGY_RS04495 | -
Acetoacetyl Coenzyme A:Acetate Coa-Transferase | Acetoacetate + ATP + CoA → Acetoacetyl-CoA + AMP + Diphosphate | cytosol | 6.2.1.16 | (WP_000416317.1 or IGY_RS28030 or IGY_RS11095 or WP_016077429.1 or WP_000980213.1 or IGY_RS27950 or IGY_RS14290 or IGY_RS27925 or IGY_RS23115 or WP_000281976.1 or IGY_RS28020 or IGY_RS05160 or IGY_RS09945 or IGY_RS27995 or WP_001055176.1 or IGY_RS22025) and IGY_RS15440 | -
ATP:branched-chain-fatty-acid 1-phosphotransferase | ATP + H+ + Isobutyrate, 2-Methylpropanoate ⇌ 2-Methylpropanoyl phosphate + ADP | cytosol | - | WP_000448034.1 or WP_000692458.1 | -
2-Hydroxybutane-1,2,4-tricarboxylate hydro-lyase | Homocitrate ⇌ H2O + cis-Homoaconitate (iAF692) | cytosol | - | WP_000877677.1 | -
3-Oxopropanoate:NADP+ oxidoreductase (decarboxylating, CoA-acetylating) | CoA + 3-oxopropanoate + NADP+ ⇌ H+ + Malonyl-CoA + NADPH | cytosol | - | WP_000414849.1 or IGY_RS16235 or WP_000591707.1 or IGY_RS08935 | -

Genes: WP_000715322.1, IGY_RS18390, WP_000820650.1, IGY_RS03390, IGY_RS02770, WP_000715339.1, WP_000416317.1, IGY_RS28030, IGY_RS11095, WP_016077429.1, WP_000980213.1, IGY_RS27950, IGY_RS14290, IGY_RS27925, IGY_RS23115, WP_000281976.1, IGY_RS28020, IGY_RS05160, IGY_RS09945, IGY_RS27995, WP_001055176.1, IGY_RS22025, IGY_RS15440, IGY_RS04495, WP_000448034.1, WP_000692458.1, WP_000018846.1, IGY_RS08250, WP_000598120.1, IGY_RS16575, WP_000877677.1, WP_000312638.1, WP_000394562.1, IGY_RS16570, IGY_RS16580, IGY_RS21915, IGY_RS10005, WP_000414849.1, IGY_RS16235, WP_000591707.1, IGY_RS08935, IGY_RS25120, IGY_RS04620, WP_000034583.1, WP_001084172.1, WP_000067215.1, IGY_RS00930

Subsystem: Propanoate metabolism